Cardiolipin Biosynthesis CL(a-13:0/i-24:0/i-14:0/i-21:0)[rac] (SMP0493965)

Organism: Homo sapiens
Category: Metabolite Pathway / Metabolic

Summary
Cardiolipin (CL) is an important component of the inner mitochondrial membrane where it constitutes about 20% of the total lipid composition. It is essential for the optimal function of numerous enzymes that are involved in mitochondrial energy metabolism (Wikipedia). Cardiolipin biosynthesis occurs mainly in the mitochondria, but there also exists an alternative synthesis route for CDP-diacylglycerol that takes place in the endoplasmic reticulum. This second route may supplement this pathway. All membrane-localized enzymes are coloured dark green in the image. First, dihydroxyacetone phosphate (or glycerone phosphate) from glycolysis is used by the cytosolic enzyme glycerol-3-phosphate dehydrogenase [NAD(+)] to synthesize sn-glycerol 3-phosphate. Second, the mitochondrial outer membrane enzyme glycerol-3-phosphate acyltransferase esterifies an acyl-group to the sn-1 position of sn-glycerol 3-phosphate to form 1-acyl-sn-glycerol 3-phosphate (lysophosphatidic acid or LPA). Third, the enzyme 1-acyl-sn-glycerol-3-phosphate acyltransferase converts LPA into phosphatidic acid (PA or 1,2-diacyl-sn-glycerol 3-phosphate) by esterifying an acyl-group to the sn-2 position of the glycerol backbone. PA is then transferred to the inner mitochondrial membrane to continue cardiolipin synthesis. Fourth, magnesium-dependent phosphatidate cytidylyltransferase catalyzes the conversion of PA into CDP-diacylglycerol. Fifth, CDP-diacylglycerol--glycerol-3-phosphate 3-phosphatidyltransferase synthesizes phosphatidylglycerophosphate (PGP). Sixth, phosphatidylglycerophosphatase and protein-tyrosine phosphatase dephosphorylates PGP to form phosphatidylglycerol (PG). Last, cardiolipin synthase catalyzes the synthesis of cardiolipin by transferring a phosphatidyl group from a second CDP-diacylglycerol to PG. It requires a divalent metal cation cofactor.

Proteins
Glycerol-3-phosphate dehydrogenase [NAD(+)], cytoplasmic (GPD1, P21695); 1-Acyl-sn-glycerol-3-phosphate acyltransferase epsilon (AGPAT5, Q9NUQ2); Phosphatidate cytidylyltransferase 2 (CDS2, O95674); CDP-diacylglycerol--glycerol-3-phosphate 3-phosphatidyltransferase, mitochondrial (PGS1, Q32NB8); Phosphatidylglycerophosphatase and protein-tyrosine phosphatase 1 (PTPMT1, Q8WUK0); Cardiolipin synthase (CRLS1, Q9UJA2); Glycerol-3-phosphate acyltransferase

Genes in the diagram
GPAM

Metabolites
Anteisotridecanoyl-CoA; CDP-DG(a-13:0/i-24:0); CDP-DG(i-14:0/i-21:0); Coenzyme A; Cytidine monophosphate; Cytidine triphosphate; Dihydroxyacetone phosphate; Glycerol 3-phosphate; Hydrogen Ion; Isotetracosanoyl-CoA; LysoPA(a-13:0/0:0); NAD; NADH; PA(a-13:0/i-24:0); PG(16:0/16:0); PGP(a-13:0/i-24:0); Phosphate; Pyrophosphate; Water

Reactions among these elements
1. Dihydroxyacetone phosphate + NADH => Glycerol 3-phosphate + NAD; catalysed by Glycerol-3-phosphate dehydrogenase [NAD(+)], cytoplasmic (GPD1)
2. Anteisotridecanoyl-CoA + Glycerol 3-phosphate => Coenzyme A + LysoPA(a-13:0/0:0); catalysed by Glycerol-3-phosphate acyltransferase (GPAM)
3. LysoPA(a-13:0/0:0) + Isotetracosanoyl-CoA => PA(a-13:0/i-24:0) + Coenzyme A; catalysed by 1-Acyl-sn-glycerol-3-phosphate acyltransferase epsilon (AGPAT5)
4. Cytidine triphosphate + PA(a-13:0/i-24:0) => Pyrophosphate + CDP-DG(a-13:0/i-24:0); catalysed by Phosphatidate cytidylyltransferase 2 (CDS2)
5. CDP-DG(a-13:0/i-24:0) + Glycerol 3-phosphate => PGP(a-13:0/i-24:0) + Cytidine monophosphate; catalysed by CDP-diacylglycerol--glycerol-3-phosphate 3-phosphatidyltransferase, mitochondrial (PGS1)

References
PMID 16678169, PMID 21173190, PMID 22409430, PMID 18238778, PMID 24549054, PMID 7772607, PMID 14702039, PMID 17974005